Purine conversions in Nitrobacter winogradskyi
Subsystem of Nitrobacter winogradskyi Nb-255 SEED model (ModelSEED/ProjectNotebooks), a genome-scale metabolic model of Nitrobacter winogradskyi. It holds 9 reactions and 8 genes.

- GTP + L-Aspartate + IMP => Phosphate + GDP + 2 H+ + Adenylosuccinate in the cytosol. IMP:L-aspartate ligase (GDP-forming) (EC 6.3.4.4), encoded by peg.2768.
- Adenylosuccinate <=> AMP + Fumarate in the cytosol. N6-(1,2-Dicarboxyethyl)AMP AMP-lyase (EC 4.3.2.2), encoded by peg.2057.
- H2O + dGTP <=> H+ + Deoxyguanosine + Triphosphate in the cytosol. dGTP triphosphohydrolase (EC 3.1.5.1), encoded by peg.1720.
- ATP + dAMP <=> ADP + dADP in the cytosol. ATP:AMP phosphotransferase (EC 2.7.4.3), encoded by peg.1388.
- H2O + NAD + IMP <=> NADH + H+ + XMP in the cytosol. IMP:NAD+ oxidoreductase (EC 1.1.1.205), encoded by peg.1901.
- H2O + ATP + L-Glutamine + XMP => PPi + AMP + L-Glutamate + H+ + GMP in the cytosol. Xanthosine-5'-phosphate:L-glutamine amido-ligase (AMP-forming) (EC 6.3.5.2), encoded by peg.1898.
- ATP + AMP <=> 2 ADP in the cytosol. ATP:AMP phosphotransferase (EC 2.7.4.3), encoded by peg.1388.
- ATP + GDP <=> ADP + GTP in the cytosol. ATP:nucleoside-diphosphate phosphatransferase (EC 2.7.4.6), encoded by peg.1086.
- PRPP + Adenine => PPi + AMP in the cytosol. AMP:pyrophosphate phosphoribosyltransferase (EC 2.4.2.7), encoded by peg.2556.